A KEGG organism pathway
Organism: Psychrobacillus psychrodurans (Prokaryotes > Bacteria > Bacilli > Psychrobacillus)
Genes are placed on KEGG's reference pathway by orthology. The organism may not use every step.

[Reaction sequence 1]
1) Pyruvate => (S)-2-Acetolactate. (S)-2-Acetolactate + CO2 <=> 2 Pyruvate (R00226, EC 2.2.1.6). Catalysed by acetolactate synthase I/II/III large subunit: ACQCPR_04045, ilvB (ACQCPR_04915); acetolactate synthase I/III small subunit: ilvN (ACQCPR_04920).
2) (S)-2-Acetolactate <=> 3-Hydroxy-3-methyl-2-oxobutanoic acid (R05071, EC 1.1.1.86). Catalysed by ketol-acid reductoisomerase: ilvC (ACQCPR_04925).
3) 3-Hydroxy-3-methyl-2-oxobutanoic acid => (R)-2,3-Dihydroxy-3-methylbutanoate. (R)-2,3-Dihydroxy-3-methylbutanoate + NADP+ <=> 3-Hydroxy-3-methyl-2-oxobutanoic acid + NADPH + H+ (R04440, EC 1.1.1.86). Catalysed by ketol-acid reductoisomerase: ilvC.
* Alternative to steps 2-3: (S)-2-Acetolactate => (R)-2,3-Dihydroxy-3-methylbutanoate. (R)-2,3-Dihydroxy-3-methylbutanoate + NADP+ <=> (S)-2-Acetolactate + NADPH + H+ (R04439, EC 1.1.1.86). Catalysed by ketol-acid reductoisomerase: ilvC.
4) (R)-2,3-Dihydroxy-3-methylbutanoate => 3-Methyl-2-oxobutanoic acid. (R)-2,3-Dihydroxy-3-methylbutanoate <=> 3-Methyl-2-oxobutanoic acid + H2O (R04441, EC 4.2.1.9). Catalysed by dihydroxy-acid dehydratase: ilvD (ACQCPR_04910).
5) 3-Methyl-2-oxobutanoic acid <=> L-Valine. L-Valine + 2-Oxoglutarate <=> 3-Methyl-2-oxobutanoic acid + L-Glutamate (R01214, EC 2.6.1.42). Catalysed by branched-chain amino acid aminotransferase: ACQCPR_04505.
6) New starting compound: 2-Oxobutanoate => (S)-2-Aceto-2-hydroxybutanoate. Pyruvate + 2-Oxobutanoate <=> (S)-2-Aceto-2-hydroxybutanoate + CO2 (R08648, EC 2.2.1.6). Catalysed by acetolactate synthase I/II/III large subunit: ACQCPR_04045, ilvB; acetolactate synthase I/III small subunit: ilvN.
7) (S)-2-Aceto-2-hydroxybutanoate <=> (R)-3-Hydroxy-3-methyl-2-oxopentanoate (R05069, EC 1.1.1.86). Catalysed by ketol-acid reductoisomerase: ilvC.
8) (R)-3-Hydroxy-3-methyl-2-oxopentanoate => (R)-2,3-Dihydroxy-3-methylpentanoate. (R)-2,3-Dihydroxy-3-methylpentanoate + NADP+ <=> (R)-3-Hydroxy-3-methyl-2-oxopentanoate + NADPH + H+ (R05068, EC 1.1.1.86). Catalysed by ketol-acid reductoisomerase: ilvC.
9) (R)-2,3-Dihydroxy-3-methylpentanoate => (S)-3-Methyl-2-oxopentanoic acid. (R)-2,3-Dihydroxy-3-methylpentanoate <=> (S)-3-Methyl-2-oxopentanoic acid + H2O (R05070, EC 4.2.1.9). Catalysed by dihydroxy-acid dehydratase: ilvD.
10) (S)-3-Methyl-2-oxopentanoic acid <=> L-Isoleucine. L-Isoleucine + 2-Oxoglutarate <=> (S)-3-Methyl-2-oxopentanoic acid + L-Glutamate (R02199, EC 2.6.1.42). Catalysed by branched-chain amino acid aminotransferase: ACQCPR_04505.

[Reaction sequence 2]
1) Oxaloacetate + Acetyl-CoA => Citrate. Citrate + CoA <=> Acetyl-CoA + H2O + Oxaloacetate (R00351, EC 2.3.3.1, 2.3.3.5). Catalysed by citrate synthase: ACQCPR_10070; 2-methylcitrate synthase: citZ (ACQCPR_12250).
2) Citrate => Isocitrate. Citrate <=> cis-Aconitate + H2O (R01325, EC 4.2.1.3). Catalysed by aconitate hydratase A / 2-methylisocitrate dehydratase: acnA (ACQCPR_09400). Then: Isocitrate <=> cis-Aconitate + H2O (R01900, EC 4.2.1.3). Catalysed by aconitate hydratase A / 2-methylisocitrate dehydratase: acnA. Alternatively: Citrate <=> Isocitrate (R01324, EC 4.2.1.3). Catalysed by aconitate hydratase A / 2-methylisocitrate dehydratase: acnA.
3) Isocitrate => 2-Oxoglutarate. Isocitrate + NADP+ <=> Oxalosuccinate + NADPH + H+ (R01899, EC 1.1.1.42). Catalysed by isocitrate dehydrogenase: icd (ACQCPR_12245). Then: Oxalosuccinate <=> 2-Oxoglutarate + CO2 (R00268, EC 1.1.1.42). Catalysed by isocitrate dehydrogenase: icd. Alternatively: Isocitrate + NADP+ <=> 2-Oxoglutarate + CO2 + NADPH + H+ (R00267, EC 1.1.1.42). Catalysed by isocitrate dehydrogenase: icd.

[Reaction sequence 3]
1) L-Glutamate => N-Acetyl-L-glutamate. Acetyl-CoA + L-Glutamate <=> CoA + N-Acetyl-L-glutamate (R00259, EC 2.3.1.1). Catalysed by glutamate N-acetyltransferase / amino-acid N-acetyltransferase: argJ (ACQCPR_03725).
2) N-Acetyl-L-glutamate => N-Acetyl-L-glutamate 5-phosphate. ATP + N-Acetyl-L-glutamate <=> ADP + N-Acetyl-L-glutamate 5-phosphate (R02649, EC 2.7.2.8). Catalysed by acetylglutamate kinase: argB (ACQCPR_03730).
3) N-Acetyl-L-glutamate 5-phosphate => N-Acetyl-L-glutamate 5-semialdehyde. N-Acetyl-L-glutamate 5-semialdehyde + Orthophosphate + NADP+ <=> N-Acetyl-L-glutamate 5-phosphate + NADPH + H+ (R03443, EC 1.2.1.38). Catalysed by N-acetyl-gamma-glutamyl-phosphate reductase: argC (ACQCPR_03720).
4) N-Acetyl-L-glutamate 5-semialdehyde => N-Acetylornithine. N-Acetylornithine + 2-Oxoglutarate <=> N-Acetyl-L-glutamate 5-semialdehyde + L-Glutamate (R02283, EC 2.6.1.11). Catalysed by acetylornithine/N-succinyldiaminopimelate aminotransferase: ACQCPR_03735.
5) N-Acetylornithine => L-Ornithine. N-Acetylornithine + L-Glutamate <=> L-Ornithine + N-Acetyl-L-glutamate (R02282, EC 2.3.1.35). Catalysed by glutamate N-acetyltransferase / amino-acid N-acetyltransferase: argJ.

[Reaction sequence 4]
1) 3-Methyl-2-oxobutanoic acid + Acetyl-CoA => alpha-Isopropylmalate. alpha-Isopropylmalate + CoA <=> Acetyl-CoA + 3-Methyl-2-oxobutanoic acid + H2O (R01213, EC 2.3.3.13). Catalysed by 2-isopropylmalate synthase: ACQCPR_04930.
2) alpha-Isopropylmalate => (2R,3S)-3-Isopropylmalate. alpha-Isopropylmalate <=> 2-Isopropylmaleate + H2O (R03968, EC 4.2.1.33). Catalysed by 3-isopropylmalate/(R)-2-methylmalate dehydratase large subunit: leuC (ACQCPR_04940); 3-isopropylmalate/(R)-2-methylmalate dehydratase small subunit: leuD (ACQCPR_04945). Then: (2R,3S)-3-Isopropylmalate <=> 2-Isopropylmaleate + H2O (R04001, EC 4.2.1.33). Catalysed by 3-isopropylmalate/(R)-2-methylmalate dehydratase large subunit: leuC; 3-isopropylmalate/(R)-2-methylmalate dehydratase small subunit: leuD.
3) (2R,3S)-3-Isopropylmalate => 4-Methyl-2-oxopentanoate. (2R,3S)-3-Isopropylmalate + NAD+ <=> (2S)-2-Isopropyl-3-oxosuccinate + NADH + H+ (R04426, EC 1.1.1.85). Catalysed by 3-isopropylmalate dehydrogenase: leuB (ACQCPR_04935). Then: 4-Methyl-2-oxopentanoate + CO2 <=> (2S)-2-Isopropyl-3-oxosuccinate (R01652). Non-enzymatic.

[Reaction sequence 5 (genes listed for only part of it)]
1) Pyruvate => (R)-2-Methylmalate. Reaction R07399. No gene is listed for this step.
2) (R)-2-Methylmalate => 2-Methylmaleate. (R)-2-Methylmalate <=> 2-Methylmaleate + H2O (R03896, EC 4.2.1.35). Catalysed by 3-isopropylmalate/(R)-2-methylmalate dehydratase large subunit: leuC; 3-isopropylmalate/(R)-2-methylmalate dehydratase small subunit: leuD.
3) 2-Methylmaleate => D-erythro-3-Methylmalate. 2-Methylmaleate + H2O <=> D-erythro-3-Methylmalate (R03898, EC 4.2.1.35). Catalysed by 3-isopropylmalate/(R)-2-methylmalate dehydratase large subunit: leuC; 3-isopropylmalate/(R)-2-methylmalate dehydratase small subunit: leuD.
4) D-erythro-3-Methylmalate => 2-Oxobutanoate. 2-Oxobutanoate + CO2 + NADH + H+ <=> D-erythro-3-Methylmalate + NAD+ (R00994, EC 1.1.1.85). Catalysed by 3-isopropylmalate dehydrogenase: leuB.

[Further reactions]
* L-Aspartate => 4-Phospho-L-aspartate. ATP + L-Aspartate <=> ADP + 4-Phospho-L-aspartate (R00480, EC 2.7.2.4). Catalysed by aspartate kinase: ACQCPR_05875, ACQCPR_11950, ACQCPR_15545.
* 4-Phospho-L-aspartate => L-Aspartate 4-semialdehyde. L-Aspartate 4-semialdehyde + Orthophosphate + NADP+ <=> 4-Phospho-L-aspartate + NADPH + H+ (R02291, EC 1.2.1.11). Catalysed by aspartate-semialdehyde dehydrogenase: ACQCPR_06740.
* 2-Oxoglutarate => Succinyl-CoA. 2 Reduced ferredoxin + Succinyl-CoA + CO2 + 2 H+ <=> 2 Oxidized ferredoxin + 2-Oxoglutarate + CoA (R01197, EC 1.2.7.11, 1.2.7.3). Catalysed by 2-oxoglutarate/2-oxoacid ferredoxin oxidoreductase subunit alpha: ACQCPR_06840; 2-oxoglutarate/2-oxoacid ferredoxin oxidoreductase subunit beta: ACQCPR_06845.
* 2-Oxoglutarate => Succinyl-CoA. 2-Oxoglutarate + CoA + NAD+ <=> Succinyl-CoA + CO2 + NADH + H+ (R08549, EC 1.2.1.105). Catalysed by 2-oxoglutarate dehydrogenase E1 component: ACQCPR_08675; dihydrolipoyl dehydrogenase: lpdA (ACQCPR_05710), lpdA (ACQCPR_10725); 2-oxoglutarate dehydrogenase E2 component (dihydrolipoamide succinyltransferase): odhB (ACQCPR_08680).
* 2-Oxoadipate => Glutaryl-CoA. 2-Oxoadipate + CoA + NAD+ <=> Glutaryl-CoA + CO2 + NADH + H+ (R01933, EC 1.2.1.-). Catalysed by dihydrolipoyl dehydrogenase: lpdA; 2-oxoglutarate dehydrogenase E2 component (dihydrolipoamide succinyltransferase): odhB.
* Pyruvate => Acetyl-CoA. Pyruvate + CoA + NAD+ <=> Acetyl-CoA + CO2 + NADH + H+ (R00209, EC 1.2.1.104). Catalysed by pyruvate dehydrogenase E1 component subunit alpha: pdhA (ACQCPR_05695); pyruvate dehydrogenase E1 component subunit beta: ACQCPR_05700; dihydrolipoyl dehydrogenase: lpdA; pyruvate dehydrogenase E2 component (dihydrolipoyllysine-residue acetyltransferase): ACQCPR_05705.
* Pyruvate => Acetyl-CoA. 2 Reduced ferredoxin + Acetyl-CoA + CO2 + 2 H+ <=> 2 Oxidized ferredoxin + Pyruvate + CoA (R01196, EC 1.2.7.11). Catalysed by 2-oxoglutarate/2-oxoacid ferredoxin oxidoreductase subunit alpha: ACQCPR_06840; 2-oxoglutarate/2-oxoacid ferredoxin oxidoreductase subunit beta: ACQCPR_06845.
* 3-Methyl-2-oxobutanoic acid => 2-Methylpropanoyl-CoA. 3-Methyl-2-oxobutanoic acid + CoA + NAD+ <=> 2-Methylpropanoyl-CoA + CO2 + NADH + H+ (R01210, EC 1.2.1.25). Catalysed by 2-oxoisovalerate dehydrogenase E1 component subunit alpha: ACQCPR_10720; 2-oxoisovalerate dehydrogenase E1 component subunit beta: ACQCPR_10715; dihydrolipoyl dehydrogenase: lpdA; 2-oxoisovalerate dehydrogenase E2 component (dihydrolipoyl transacylase): ACQCPR_10710.
* 2-Oxobutanoate <=> (S)-2-Aminobutanoate. (S)-2-Aminobutanoate + 2-Oxoglutarate <=> 2-Oxobutanoate + L-Glutamate (R10991, EC 2.6.1.42). Catalysed by branched-chain amino acid aminotransferase: ACQCPR_04505.
* (S)-3-Methyl-2-oxopentanoic acid => (S)-2-Methylbutanoyl-CoA. (S)-3-Methyl-2-oxopentanoic acid + CoA + NAD+ <=> (S)-2-Methylbutanoyl-CoA + CO2 + NADH + H+ (R03171, EC 1.2.1.25). Catalysed by 2-oxoisovalerate dehydrogenase E1 component subunit alpha: ACQCPR_10720; 2-oxoisovalerate dehydrogenase E1 component subunit beta: ACQCPR_10715; dihydrolipoyl dehydrogenase: lpdA; 2-oxoisovalerate dehydrogenase E2 component (dihydrolipoyl transacylase): ACQCPR_10710.
* alpha-Isopropylmalate => (2R,3S)-3-Isopropylmalate. (2R,3S)-3-Isopropylmalate <=> alpha-Isopropylmalate (R10170, EC 4.2.1.33). Catalysed by 3-isopropylmalate/(R)-2-methylmalate dehydratase large subunit: leuC; 3-isopropylmalate/(R)-2-methylmalate dehydratase small subunit: leuD.
* (2R,3S)-3-Isopropylmalate => 4-Methyl-2-oxopentanoate. (2R,3S)-3-Isopropylmalate + NAD+ <=> 4-Methyl-2-oxopentanoate + CO2 + NADH + H+ (R10052, EC 1.1.1.85). Catalysed by 3-isopropylmalate dehydrogenase: leuB.
* 4-Methyl-2-oxopentanoate <=> L-Leucine. L-Leucine + 2-Oxoglutarate <=> 4-Methyl-2-oxopentanoate + L-Glutamate (R01090, EC 2.6.1.42). Catalysed by branched-chain amino acid aminotransferase: ACQCPR_04505.
* 4-Methyl-2-oxopentanoate => 3-Methylbutanoyl-CoA. 4-Methyl-2-oxopentanoate + CoA + NAD+ <=> 3-Methylbutanoyl-CoA + CO2 + NADH + H+ (R01651, EC 1.2.1.25). Catalysed by 2-oxoisovalerate dehydrogenase E1 component subunit alpha: ACQCPR_10720; 2-oxoisovalerate dehydrogenase E1 component subunit beta: ACQCPR_10715; dihydrolipoyl dehydrogenase: lpdA; 2-oxoisovalerate dehydrogenase E2 component (dihydrolipoyl transacylase): ACQCPR_10710.
* 2-(2'-Methylthio)ethylmalic acid <=> 3-(2'-Methylthio)ethylmalic acid (R08620, EC 4.2.1.170). Catalysed by 3-isopropylmalate/(R)-2-methylmalate dehydratase large subunit: leuC.
* Links 2-Oxo-5-methylthiopentanoic acid and Homomethionine. 2-Oxo-5-methylthiopentanoic acid + L-Amino acid <=> Homomethionine + 2-Oxo acid (R08622, EC 2.6.1.-). Catalysed by branched-chain amino acid aminotransferase: ACQCPR_04505.
* 2-(3'-Methylthio)propylmalic acid <=> 3-(3'-Methylthio)propylmalic acid (R08624, EC 4.2.1.170). Catalysed by 3-isopropylmalate/(R)-2-methylmalate dehydratase large subunit: leuC.
* Links 2-Oxo-6-methylthiohexanoic acid and Dihomomethionine. 2-Oxo-6-methylthiohexanoic acid + L-Amino acid <=> Dihomomethionine + 2-Oxo acid (R08626, EC 2.6.1.-). Catalysed by branched-chain amino acid aminotransferase: ACQCPR_04505.
* 2-(4'-Methylthio)butylmalic acid <=> 3-(4'-Methylthio)butylmalic acid (R08628, EC 4.2.1.170). Catalysed by 3-isopropylmalate/(R)-2-methylmalate dehydratase large subunit: leuC.
* 2-(5'-Methylthio)pentylmalic acid <=> 3-(5'-Methylthio)pentylmalic acid (R08634, EC 4.2.1.170). Catalysed by 3-isopropylmalate/(R)-2-methylmalate dehydratase large subunit: leuC.
* 2-(6'-Methylthio)hexylmalic acid <=> 3-(6'-Methylthio)hexylmalic acid (R08641, EC 4.2.1.170). Catalysed by 3-isopropylmalate/(R)-2-methylmalate dehydratase large subunit: leuC.
* 2-(7'-Methylthio)heptylmalic acid <=> 3-(7'-Methylthio)heptylmalic acid (R08645, EC 4.2.1.170). Catalysed by 3-isopropylmalate/(R)-2-methylmalate dehydratase large subunit: leuC.

Name of this pathway: 2-Oxocarboxylic acid metabolism - Psychrobacillus psychrodurans
KEGG pathway ppsn01210
Class: Pathway map

[Modules complete in this genome]
* Valine/isoleucine biosynthesis, pyruvate => valine / 2-oxobutanoate => isoleucine (M00019)
* Ornithine biosynthesis, glutamate => ornithine (M00028)
* Citrate cycle, first carbon oxidation, oxaloacetate => 2-oxoglutarate (M00010)
* Citrate cycle, second carbon oxidation, 2-oxoglutarate => oxaloacetate (M00011)
* Leucine biosynthesis, 2-oxoisovalerate => 2-oxoisocaproate (M00432)
* Pyruvate oxidation, pyruvate => acetyl-CoA (M00307)
